A KEGG organism pathway
Organism: Carya illinoinensis (pecan) (Eukaryotes > Plants > Eudicots > Walnut family) (part 5 of 6)
Projected from a reference pathway through KEGG orthologs, so not all of it need apply to this organism.

[Further reactions]
* Phosphatidate <=> CDP-diacylglycerol. CTP + Phosphatidate <=> Diphosphate + CDP-diacylglycerol (R01799, EC 2.7.7.41). Catalysed by phosphatidate cytidylyltransferase: 122276557, 122279235, 122294143.
* Phosphatidylcholine <=> Phosphatidate. Phosphatidylcholine + H2O <=> Phosphatidate + Choline (R01310, EC 3.1.4.4). Catalysed by phospholipase D3/4: 122315706.
* Phosphatidate <=> 1-Acyl-sn-glycerol 3-phosphate. Phosphatidate + CoA <=> 1-Acyl-sn-glycerol 3-phosphate + Acyl-CoA (R02241, EC 2.3.1.51). Catalysed by 1-acyl-sn-glycerol-3-phosphate acyltransferase: 122297444, 122299406; lysocardiolipin and lysophospholipid acyltransferase: 122297483, 122309690, 122311184, 122311192, 122311220; lysophospholipid acyltransferase: 122281510, 122290376; lysophosphatidic acid acyltransferase / lysophosphatidylinositol acyltransferase: 122279554, 122292507, 122292813, 122293444; TAG lipase / steryl ester hydrolase / phospholipase A2 / LPA acyltransferase: 122275268, 122279149.
* Phosphatidylcholine <=> 1,2-Diacyl-sn-glycerol. Phosphatidylcholine + H2O <=> 1,2-Diacyl-sn-glycerol + Choline phosphate (R01312, EC 3.1.4.3). Catalysed by phospholipase C: 122280807, 122290337, 122291821, 122292782, 122294485, 122314273.
* 1,2-Diacyl-sn-glycerol <=> Phosphatidate. ATP + 1,2-Diacyl-sn-glycerol <=> ADP + Phosphatidate (R02240, EC 2.7.1.107). Catalysed by diacylglycerol kinase (ATP): 122281214, 122281240, 122305245, 122307372, 122315794, 122318596.
* Links 1,2-Diacyl-sn-glycerol and Triacylglycerol. Phospholipid + 1,2-Diacyl-sn-glycerol <=> Lysophospholipid + Triacylglycerol (R05333, EC 2.3.1.158). Catalysed by phospholipid:diacylglycerol acyltransferase: 122292297, 122300922, 122304312, 122307891.
* Links Triacylglycerol and 1,2-Diacyl-sn-glycerol. Triacylglycerol + CoA <=> 1,2-Diacyl-sn-glycerol + Acyl-CoA (R02251, EC 2.3.1.20). Catalysed by diacylglycerol O-acyltransferase 1: 122304334, 122308188; diacylglycerol O-acyltransferase 2, plant: 122315958; diacylglycerol O-acyltransferase 3, plant: 122316696; diacylglycerol/phytol O-acyltransferase: 122302237, 122306804, 122315756.
* Links 1,2-Diacyl-sn-glycerol and Sulfoquinovosyldiacylglycerol. UDP-6-sulfoquinovose + 1,2-Diacyl-sn-glycerol <=> Sulfoquinovosyldiacylglycerol + UDP (R06867). Catalysed by sulfoquinovosyltransferase: 122276598, 122279384.
* Phosphatidylcholine <=> (9Z,12Z,15Z)-Octadecatrienoic acid. Phosphatidylcholine + H2O <=> 1-Acyl-sn-glycero-3-phosphocholine + (9Z,12Z,15Z)-Octadecatrienoic acid (R07859, EC 3.1.1.4). Catalysed by secretory phospholipase A2: 122310206, 122312401, 122314063; TAG lipase / steryl ester hydrolase / phospholipase A2 / LPA acyltransferase: 122275268, 122279149.
* Phosphatidylcholine <=> (9Z,12Z,15Z)-Octadecatrienoic acid. Phosphatidylcholine + H2O <=> 2-Acyl-sn-glycero-3-phosphocholine + (9Z,12Z,15Z)-Octadecatrienoic acid (R07860, EC 3.1.1.32). Catalysed by phospholipase A1: 122292159, 122292833, 122294650, 122294652; phospholipase A1: 122276297, 122315744.
* Phosphatidylethanolamine <=> 1,2-Diacyl-sn-glycerol. Phosphatidylethanolamine + H2O <=> 1,2-Diacyl-sn-glycerol + Ethanolamine phosphate (R02052, EC 3.1.4.3, 3.1.4.62). Catalysed by phospholipase C: 122280807, 122290337, 122291821, 122292782, 122294485, 122314273; ceramide phosphoethanolamine synthase / phosphatidylethanolamine phospholipase C: 122277230, 122279919.
* Phosphatidyl-N-methylethanolamine <=> Phosphatidyl-N-dimethylethanolamine. S-Adenosyl-L-methionine + Phosphatidyl-N-methylethanolamine <=> S-Adenosyl-L-homocysteine + Phosphatidyl-N-dimethylethanolamine (R03424, EC 2.1.1.71). Catalysed by phosphatidyl-N-methylethanolamine N-methyltransferase: 122285421.
* Phosphatidyl-N-dimethylethanolamine <=> Phosphatidylcholine. S-Adenosyl-L-methionine + Phosphatidyl-N-dimethylethanolamine <=> S-Adenosyl-L-homocysteine + Phosphatidylcholine (R01320, EC 2.1.1.71). Catalysed by phosphatidyl-N-methylethanolamine N-methyltransferase: 122285421.
* Phosphatidylethanolamine <=> 1,2-Diacyl-sn-glycerol. CDP-ethanolamine + 1,2-Diacyl-sn-glycerol <=> CMP + Phosphatidylethanolamine (R02057, EC 2.7.8.1). Catalysed by ethanolaminephosphotransferase: 122309585.
* Phosphatidylserine <=> Phosphatidylethanolamine. Phosphatidylethanolamine + L-Serine <=> Phosphatidylserine + Ethanolamine (R07376, EC 2.7.8.29). Catalysed by phosphatidylserine synthase 2: 122309711, 122313764.
* ADP <=> ATP. ATP + NDP <=> ADP + Nucleoside triphosphate (R00331, EC 2.7.4.6). Catalysed by nucleoside-diphosphate kinase: 122281722, 122288947, 122291311, 122294082, 122310228.
* L-Ornithine <=> L-Glutamate 5-semialdehyde. L-Ornithine + 2-Oxoglutarate <=> L-Glutamate 5-semialdehyde + L-Glutamate (R00667, EC 2.6.1.13). Catalysed by ornithine--oxo-acid transaminase: 122276076, 122278826.
* L-Glutamate 5-semialdehyde <=> L-Glutamyl 5-phosphate. L-Glutamate 5-semialdehyde + Orthophosphate + NADP+ <=> L-Glutamyl 5-phosphate + NADPH + H+ (R03313, EC 1.2.1.41). Catalysed by delta-1-pyrroline-5-carboxylate synthetase: 122275845, 122279400, 122301437.
* N-Acetyl-L-glutamate 5-semialdehyde <=> N-Acetyl-L-glutamate 5-phosphate. N-Acetyl-L-glutamate 5-semialdehyde + Orthophosphate + NADP+ <=> N-Acetyl-L-glutamate 5-phosphate + NADPH + H+ (R03443, EC 1.2.1.38). Catalysed by N-acetyl-gamma-glutamyl-phosphate reductase: 122310607.
* L-Ornithine <=> Putrescine. L-Ornithine <=> Putrescine + CO2 (R00670, EC 4.1.1.17). Catalysed by ornithine decarboxylase: 122315915.
* N-Methylputrescine <=> 1-Methylpyrrolinium. N-Methylputrescine + Oxygen + H+ <=> 1-Methylpyrrolinium + Hydrogen peroxide + Ammonia (R04027, EC 1.4.3.21). Catalysed by primary-amine oxidase: 122281212, 122281955, 122290215, 122299820, 122300551, 122300552, 122300553, 122300555, 122309180.
* S-Adenosylmethioninamine + Putrescine <=> Spermidine. S-Adenosylmethioninamine + Putrescine <=> 5'-Methylthioadenosine + Spermidine (R01920, EC 2.5.1.16). Catalysed by spermidine synthase: 122280891, 122290203, 122309808, 122311531, 122313530, 122313684.
* sn-Glycerol 3-phosphate <=> Glycerone phosphate. sn-Glycerol 3-phosphate + NAD+ <=> Glycerone phosphate + NADH + H+ (R00842, EC 1.1.1.8). Catalysed by glycerol-3-phosphate dehydrogenase (NAD+): 122275056, 122278992, 122292390, 122302677.
* sn-Glycerol 3-phosphate <=> Glycerone phosphate. sn-Glycerol 3-phosphate + FAD <=> Glycerone phosphate + FADH2 (R00848, EC 1.1.5.3). Catalysed by glycerol-3-phosphate dehydrogenase: 122288838, 122301282.
* sn-Glycerol 3-phosphate <=> 1-Acyl-sn-glycerol 3-phosphate. sn-Glycerol 3-phosphate + Acyl-CoA <=> 1-Acyl-sn-glycerol 3-phosphate + CoA (R00851, EC 2.3.1.15). Catalysed by glycerol-3-phosphate O-acyltransferase 3/4: 122314135; glycerol-3-phosphate acyltransferase: 122277366, 122280121, 122291226, 122301422, 122304123, 122310148, 122313961, 122314747, 122314993.
* sn-Glycerol 3-phosphate <=> 2-Acyl-sn-glycerol 3-phosphate. sn-Glycerol 3-phosphate + Acyl-CoA <=> 2-Acyl-sn-glycerol 3-phosphate + CoA (R06872, EC 2.3.1.198). Catalysed by glycerol-3-phosphate acyltransferase: 122277366, 122280121, 122291226, 122301422, 122304123, 122310148, 122313961, 122314747, 122314993.
* D-Ribulose 5-phosphate <=> D-Xylulose 5-phosphate (R01529, EC 5.1.3.1). Catalysed by ribulose-phosphate 3-epimerase: 122281153, 122306598.
* 4-Hydroxy-3-polyprenylbenzoate <=> 3,4-Dihydroxy-5-polyprenylbenzoate. 4-Hydroxy-3-polyprenylbenzoate + 2 Reduced [2Fe-2S] ferredoxin + Oxygen + 2 H+ <=> 3,4-Dihydroxy-5-polyprenylbenzoate + 2 Oxidized [2Fe-2S] ferredoxin + H2O (R08770, EC 1.14.15.45). Catalysed by 4-hydroxy-3-polyprenylbenzoate 5-hydroxylase / 2-methoxy-6-polyprenylphenol 4-hydroxylase: 122300291.
* 3,4-Dihydroxy-5-polyprenylbenzoate <=> 3-Methoxy-4-hydroxy-5-polyprenylbenzoate. 3,4-Dihydroxy-5-polyprenylbenzoate + S-Adenosyl-L-methionine <=> 3-Methoxy-4-hydroxy-5-polyprenylbenzoate + S-Adenosyl-L-homocysteine (R08771, EC 2.1.1.114). Catalysed by polyprenyldihydroxybenzoate methyltransferase / 3-demethylubiquinol 3-O-methyltransferase: 122304180.
* 3-Methoxy-4-hydroxy-5-polyprenylbenzoate <=> 2-Polyprenyl-6-methoxyphenol. 3-Methoxy-4-hydroxy-5-polyprenylbenzoate <=> 2-Polyprenyl-6-methoxyphenol + CO2 (R08772, EC 4.1.1.130). Catalysed by 4-hydroxy-3-methoxy-5-polyprenylbenzoate decarboxylase: 122311757.
* 2-Polyprenyl-6-methoxyphenol <=> 2-Polyprenyl-6-methoxy-1,4-benzoquinone. 2-Polyprenyl-6-methoxyphenol + Oxygen <=> 2-Polyprenyl-6-methoxy-1,4-benzoquinone + H2O (R08773, EC 1.14.13.-). Catalysed by 4-hydroxy-3-polyprenylbenzoate 5-hydroxylase / 2-methoxy-6-polyprenylphenol 4-hydroxylase: 122300291.
* 2-Polyprenyl-6-methoxy-1,4-benzoquinone <=> 2-Polyprenyl-3-methyl-6-methoxy-1,4-benzoquinone. 2-Polyprenyl-6-methoxy-1,4-benzoquinone + S-Adenosyl-L-methionine <=> 2-Polyprenyl-3-methyl-6-methoxy-1,4-benzoquinone + S-Adenosyl-L-homocysteine (R08774). Catalysed by 2-methoxy-6-polyprenyl-1,4-benzoquinol methylase: 122317873.
* 2-Polyprenyl-3-methyl-5-hydroxy-6-methoxy-1,4-benzoquinone <=> Ubiquinone. 2-Polyprenyl-3-methyl-5-hydroxy-6-methoxy-1,4-benzoquinone + S-Adenosyl-L-methionine <=> Ubiquinone + S-Adenosyl-L-homocysteine (R08781, EC 2.1.1.64). Catalysed by polyprenyldihydroxybenzoate methyltransferase / 3-demethylubiquinol 3-O-methyltransferase: 122304180.
* Indolylmethylthiohydroximate <=> Indolylmethyl-desulfoglucosinolate. Indolylmethylthiohydroximate + UDP-glucose <=> Indolylmethyl-desulfoglucosinolate + UDP (R08164, EC 2.4.1.195). Catalysed by N-hydroxythioamide S-beta-glucosyltransferase: 122289639, 122308991.
* D-Fructose 6-phosphate <=> D-Fructose 1,6-bisphosphate. ATP + D-Fructose 6-phosphate <=> ADP + D-Fructose 1,6-bisphosphate (R00756, EC 2.7.1.11). Catalysed by 6-phosphofructokinase 1: 122280076, 122297523, 122300998, 122304412, 122308566, 122315807, 122316072, 122319079.
* D-Fructose 1,6-bisphosphate <=> Glycerone phosphate + D-Glyceraldehyde 3-phosphate (R01068, EC 4.1.2.13). Catalysed by fructose-bisphosphate aldolase, class I: 122275793, 122278758, 122290037, 122310954, 122314257.
* D-Glyceraldehyde 3-phosphate <=> Glycerone phosphate (R01015, EC 5.3.1.1). Catalysed by triosephosphate isomerase (TIM): 122291061, 122291576, 122311071.
* D-Glyceraldehyde 3-phosphate <=> 3-Phospho-D-glyceroyl phosphate. D-Glyceraldehyde 3-phosphate + Orthophosphate + NAD+ <=> 3-Phospho-D-glyceroyl phosphate + NADH + H+ (R01061, EC 1.2.1.12). Catalysed by glyceraldehyde 3-phosphate dehydrogenase (phosphorylating): 122281326, 122281990, 122306650, 122311919, 122313318.
* D-Glyceraldehyde 3-phosphate + D-Fructose 6-phosphate <=> D-Erythrose 4-phosphate + D-Xylulose 5-phosphate. D-Fructose 6-phosphate + D-Glyceraldehyde 3-phosphate <=> D-Erythrose 4-phosphate + D-Xylulose 5-phosphate (R01067, EC 2.2.1.1). Catalysed by transketolase: 122287340, 122301248.
* D-Glyceraldehyde 3-phosphate + Sedoheptulose 7-phosphate <=> D-Xylulose 5-phosphate + D-Ribose 5-phosphate. Sedoheptulose 7-phosphate + D-Glyceraldehyde 3-phosphate <=> D-Ribose 5-phosphate + D-Xylulose 5-phosphate (R01641, EC 2.2.1.1). Catalysed by transketolase: 122287340, 122301248.
* D-Ribose 5-phosphate <=> 5-Phospho-alpha-D-ribose 1-diphosphate. ATP + D-Ribose 5-phosphate <=> AMP + 5-Phospho-alpha-D-ribose 1-diphosphate (R01049, EC 2.7.6.1). Catalysed by ribose-phosphate pyrophosphokinase: 122280469, 122288840, 122292047, 122294191.
* D-Ribose 5-phosphate <=> D-Ribulose 5-phosphate (R01056, EC 5.3.1.6). Catalysed by ribose 5-phosphate isomerase A: 122278277, 122308833, 122313951, 122316783.
* D-Glyceraldehyde 3-phosphate + Sedoheptulose 7-phosphate <=> D-Erythrose 4-phosphate + D-Fructose 6-phosphate. Sedoheptulose 7-phosphate + D-Glyceraldehyde 3-phosphate <=> D-Erythrose 4-phosphate + D-Fructose 6-phosphate (R08575, EC 2.2.1.2). Catalysed by transaldolase: 122281480, 122310884, 122313417.
* D-Fructose 6-phosphate <=> D-Fructose 1,6-bisphosphate. D-Fructose 1,6-bisphosphate + H2O <=> D-Fructose 6-phosphate + Orthophosphate (R00762, EC 3.1.3.11). Catalysed by fructose-1,6-bisphosphatase I: 122277733, 122299290, 122310876, 122311264.
* D-Fructose 6-phosphate <=> D-Fructose 1,6-bisphosphate. Diphosphate + D-Fructose 6-phosphate <=> Orthophosphate + D-Fructose 1,6-bisphosphate (R00764, EC 2.7.1.90). Catalysed by diphosphate-dependent phosphofructokinase: 122274226, 122277769, 122279264, 122316740.
* 2-Oxoadipate <=> Glutaryl-CoA. 2-Oxoadipate + CoA + NAD+ <=> Glutaryl-CoA + CO2 + NADH + H+ (R01933, EC 1.2.1.-). Catalysed by dihydrolipoyl dehydrogenase: 122300334, 122317458, 122318151; 2-oxoglutarate dehydrogenase E2 component (dihydrolipoamide succinyltransferase): 122276010, 122282869, 122303796.
* L-2-Aminoadipate 6-semialdehyde <=> N6-(L-1,3-Dicarboxypropyl)-L-lysine. N6-(L-1,3-Dicarboxypropyl)-L-lysine + NAD+ + H2O <=> L-Glutamate + L-2-Aminoadipate 6-semialdehyde + NADH + H+ (R02313, EC 1.5.1.9). Catalysed by alpha-aminoadipic semialdehyde synthase: 122304213.
* N6-(L-1,3-Dicarboxypropyl)-L-lysine <=> L-Lysine. N6-(L-1,3-Dicarboxypropyl)-L-lysine + NADP+ + H2O <=> L-Lysine + 2-Oxoglutarate + NADPH + H+ (R00716, EC 1.5.1.8). Catalysed by alpha-aminoadipic semialdehyde synthase: 122304213.
* L-2-Aminoadipate <=> L-2-Aminoadipate 6-semialdehyde. L-2-Aminoadipate 6-semialdehyde + NAD+ + H2O <=> L-2-Aminoadipate + NADH + H+ (R03102, EC 1.2.1.31). Catalysed by aldehyde dehydrogenase family 7 member A1: 122304268.
* L-2-Aminoadipate <=> L-2-Aminoadipate 6-semialdehyde. L-2-Aminoadipate 6-semialdehyde + NADP+ + H2O <=> L-2-Aminoadipate + NADPH + H+ (R03103, EC 1.2.1.31). Catalysed by aldehyde dehydrogenase family 7 member A1: 122304268.
* Indole <=> L-Tryptophan. L-Serine + Indole <=> L-Tryptophan + H2O (R00674, EC 4.2.1.20). Catalysed by tryptophan synthase alpha chain: 122305266; tryptophan synthase beta chain: 122275374, 122279778, 122281908, 122289531; tryptophan synthase beta chain: 122302271.
* S-Adenosyl-L-methionine <=> S-Adenosylmethioninamine. S-Adenosyl-L-methionine + H+ <=> S-Adenosylmethioninamine + CO2 (R00178, EC 4.1.1.50). Catalysed by S-adenosylmethionine decarboxylase: 122274397, 122296465, 122300487, 122302275, 122308226, 122313662.
* Gibberellin A9 <=> Gibberellin A51. Gibberellin A9 + 2-Oxoglutarate + Oxygen <=> Gibberellin A51 + Succinate + CO2 (R06337, EC 1.14.11.13). Catalysed by gibberellin 2beta-dioxygenase: 122274140, 122275244, 122275444, 122278192, 122279699, 122280590, 122281932, 122288948, 122292989, 122293408, 122300340, 122311314, 122315304, 122317522.
* Gibberellin A51 <=> Gibberellin A51-catabolite (R06343, EC 1.14.11.13). Catalysed by gibberellin 2beta-dioxygenase: 122274140, 122275244, 122275444, 122278192, 122279699, 122280590, 122281932, 122288948, 122292989, 122293408, 122300340, 122311314, 122315304, 122317522.
* L-Arginine <=> Urea + L-Ornithine. L-Arginine + H2O <=> L-Ornithine + Urea (R00551, EC 3.5.3.1). Catalysed by arginase: 122287438, 122295511.
* L-Arginine <=> Agmatine. L-Arginine <=> Agmatine + CO2 (R00566, EC 4.1.1.19). Catalysed by arginine decarboxylase: 122310514, 122313148.
* Agmatine <=> N-Carbamoylputrescine. Agmatine + H2O <=> N-Carbamoylputrescine + Ammonia (R01416, EC 3.5.3.12). Catalysed by agmatine deiminase: 122295934.
* Isocitrate <=> 2-Oxoglutarate. Isocitrate + NAD+ <=> 2-Oxoglutarate + CO2 + NADH + H+ (R00709, EC 1.1.1.41). Catalysed by isocitrate dehydrogenase (NAD+): 122276278, 122279951, 122309835, 122315714.
* Isocitrate <=> Oxalosuccinate. Isocitrate + NADP+ <=> Oxalosuccinate + NADPH + H+ (R01899, EC 1.1.1.42). Catalysed by isocitrate dehydrogenase: 122296347, 122302610, 122302956, 122307148.
* Oxalosuccinate <=> 2-Oxoglutarate. Oxalosuccinate <=> 2-Oxoglutarate + CO2 (R00268, EC 1.1.1.42). Catalysed by isocitrate dehydrogenase: 122296347, 122302610, 122302956, 122307148.
* (S)-Malate <=> Fumarate. (S)-Malate <=> Fumarate + H2O (R01082, EC 4.2.1.2). Catalysed by fumarate hydratase, class II: 122316823.
* D-Glucose 1-phosphate <=> ADP-glucose. ADP-glucose + H2O <=> AMP + D-Glucose 1-phosphate (R00951, EC 3.6.1.21). Catalysed by ADP-sugar diphosphatase: 122281205.
* D-Glucose 1-phosphate <=> alpha-D-Glucose 6-phosphate (R00959, EC 5.4.2.2). Catalysed by phosphoglucomutase: 122303178, 122309175.
* alpha-D-Glucose 6-phosphate <=> beta-D-Glucose 6-phosphate (R02739, EC 5.1.3.15, 5.3.1.9). Catalysed by glucose-6-phosphate 1-epimerase: 122280966, 122289142, 122297312, 122302651, 122309037, 122310816, 122316003; glucose-6-phosphate isomerase: 122295435, 122315907.
* beta-D-Glucose 6-phosphate <=> D-Glucono-1,5-lactone 6-phosphate. beta-D-Glucose 6-phosphate + NADP+ <=> D-Glucono-1,5-lactone 6-phosphate + NADPH + H+ (R02736, EC 1.1.1.363, 1.1.1.49). Catalysed by glucose-6-phosphate 1-dehydrogenase: 122302703, 122305489, 122306162, 122307532, 122311056, 122313648, 122316738.
* D-Glucono-1,5-lactone 6-phosphate <=> 6-Phospho-D-gluconate. D-Glucono-1,5-lactone 6-phosphate + H2O <=> 6-Phospho-D-gluconate (R02035, EC 3.1.1.31). Catalysed by 6-phosphogluconolactonase: 122299016, 122311540, 122311848, 122313207, 122313620, 122316185.
* 6-Phospho-D-gluconate <=> D-Ribulose 5-phosphate. 6-Phospho-D-gluconate + NADP+ <=> D-Ribulose 5-phosphate + CO2 + NADPH + H+ (R01528, EC 1.1.1.44). Catalysed by 6-phosphogluconate dehydrogenase: 122281609, 122282295, 122289905, 122302960, 122302985, 122310621.
* 6-Phospho-D-gluconate <=> D-Ribulose 5-phosphate. 6-Phospho-D-gluconate + NAD+ <=> D-Ribulose 5-phosphate + CO2 + NADH + H+ (R10221, EC 1.1.1.343). Catalysed by 6-phosphogluconate dehydrogenase: 122281609, 122282295, 122289905, 122302960, 122302985, 122310621.
* beta-D-Glucose 6-phosphate <=> D-Glucono-1,5-lactone 6-phosphate. beta-D-Glucose 6-phosphate + NAD+ <=> D-Glucono-1,5-lactone 6-phosphate + NADH + H+ (R10907, EC 1.1.1.363). Catalysed by glucose-6-phosphate 1-dehydrogenase: 122302703, 122305489, 122306162, 122307532, 122311056, 122313648, 122316738.
* alpha-D-Glucose 6-phosphate <=> beta-D-Fructose 6-phosphate (R02740, EC 5.3.1.9). Catalysed by glucose-6-phosphate isomerase: 122295435, 122315907.
* alpha-D-Glucose 6-phosphate <=> D-Fructose 6-phosphate (R13199, EC 5.3.1.9). Catalysed by glucose-6-phosphate isomerase: 122295435, 122315907.
* D-Glucose 1-phosphate <=> D-Glucose 6-phosphate (R08639, EC 5.4.2.2). Catalysed by phosphoglucomutase: 122303178, 122309175.
* D-Glucose 6-phosphate <=> D-Glucose. ATP + D-Glucose <=> ADP + D-Glucose 6-phosphate (R00299, EC 2.7.1.1). Catalysed by hexokinase: 122292353, 122293395, 122304481, 122308130, 122317285.
* D-Gluconic acid <=> 6-Phospho-D-gluconate. ATP + D-Gluconic acid <=> ADP + 6-Phospho-D-gluconate (R01737, EC 2.7.1.12). Catalysed by gluconokinase: 122309097.
* D-Glucose 6-phosphate <=> D-Fructose 6-phosphate (R00771, EC 5.3.1.9). Catalysed by glucose-6-phosphate isomerase: 122295435, 122315907.
* D-Glucose 6-phosphate <=> 1D-myo-Inositol 3-phosphate (R07324, EC 5.5.1.4). Catalysed by myo-inositol-1-phosphate synthase: 122303589, 122307543.
* 1D-myo-Inositol 3-phosphate <=> myo-Inositol. 1D-myo-Inositol 3-phosphate + H2O <=> myo-Inositol + Orthophosphate (R01187, EC 3.1.3.25). Catalysed by myo-inositol-1(or 4)-monophosphatase: 122277799; inositol-phosphate phosphatase / L-galactose 1-phosphate phosphatase: 122275989, 122279679; inositol-phosphate phosphatase / L-galactose 1-phosphate phosphatase / histidinol-phosphatase: 122314369.
* 1D-myo-Inositol 3-phosphate <=> myo-Inositol. ATP + myo-Inositol <=> ADP + 1D-myo-Inositol 3-phosphate (R07279, EC 2.7.1.64). Catalysed by 1D-myo-inositol 3-kinase: 122292878, 122294220.
* Starch <=> D-Glucose 1-phosphate. Starch + Orthophosphate <=> Amylose + D-Glucose 1-phosphate (R02111, EC 2.4.1.1). Catalysed by glycogen phosphorylase: 122291553, 122293386, 122303085; 4-alpha-glucanotransferase: 122276457, 122307708.
* Starch <=> Maltose + Dextrin. Starch <=> Dextrin + Maltose (R02112, EC 3.2.1.1, 3.2.1.2). Catalysed by alpha-amylase: 122296410, 122300316, 122300317, 122309854, 122313410, 122316019; beta-amylase: 122276171, 122280919, 122281073, 122282956, 122288998, 122289555, 122289556, 122289558, 122290354, 122298776, 122300618, 122303848, 122303849, 122309925.
* Maltodextrin <=> Maltose. Maltodextrin + H2O <=> Maltose (R11262, EC 3.2.1.1, 3.2.1.2). Catalysed by alpha-amylase: 122296410, 122300316, 122300317, 122309854, 122313410, 122316019; beta-amylase: 122276171, 122280919, 122281073, 122282956, 122288998, 122289555, 122289556, 122289558, 122290354, 122298776, 122300618, 122303848, 122303849, 122309925.
* alpha,alpha-Trehalose <=> D-Glucose. alpha,alpha-Trehalose + H2O <=> 2 D-Glucose (R00010, EC 3.2.1.28). Catalysed by alpha,alpha-trehalase: 122281455, 122289692.
* Naringenin <=> Eriodictyol. Naringenin + [Reduced NADPH---hemoprotein reductase] + Oxygen <=> Eriodictyol + [Oxidized NADPH---hemoprotein reductase] + H2O (R02442, EC 1.14.14.81, 1.14.14.82). Catalysed by flavonoid 3'-monooxygenase: 122281663; flavonoid 3',5'-hydroxylase: 122292566.
* Eriodictyol <=> Taxifolin. Eriodictyol + 2-Oxoglutarate + Oxygen <=> Taxifolin + Succinate + CO2 (R03640, EC 1.14.11.9). Catalysed by naringenin 3-dioxygenase: 122315855.
* Taxifolin <=> Quercetin. Taxifolin + 2-Oxoglutarate + Oxygen <=> Quercetin + Succinate + CO2 + H2O (R02160, EC 1.14.20.6). Catalysed by flavonol synthase: 122305768, 122306677, 122309083, 122309313, 122309415.
* Isoquercitrin <=> Quercetin 3-O-beta-D-glucosyl-(1->2)-beta-D-glucoside. Isoquercitrin + UDP-glucose <=> Quercetin 3-O-beta-D-glucosyl-(1->2)-beta-D-glucoside + UDP (R06812, EC 2.4.1.239). Catalysed by flavonol-3-O-glucoside/galactoside glucosyltransferase: 122274990, 122275682.
* Quercetin <=> Myricetin. Quercetin + [Reduced NADPH---hemoprotein reductase] + Oxygen <=> Myricetin + [Oxidized NADPH---hemoprotein reductase] + H2O (R10258, EC 1.14.14.81). Catalysed by flavonoid 3',5'-hydroxylase: 122292566.
* Myricetin <=> Laricitrin. Myricetin + S-Adenosyl-L-methionine <=> Laricitrin + S-Adenosyl-L-homocysteine (R06815, EC 2.1.1.267). Catalysed by flavonoid O-methyltransferase: 122309323.
* Laricitrin <=> Syringetin. Laricitrin + S-Adenosyl-L-methionine <=> Syringetin + S-Adenosyl-L-homocysteine (R06816, EC 2.1.1.267). Catalysed by flavonoid O-methyltransferase: 122309323.
* Taxifolin <=> Dihydromyricetin. Taxifolin + [Reduced NADPH---hemoprotein reductase] + Oxygen <=> Dihydromyricetin + [Oxidized NADPH---hemoprotein reductase] + H2O (R03639, EC 1.14.14.81). Catalysed by flavonoid 3',5'-hydroxylase: 122292566.
* Dihydromyricetin <=> Myricetin. Dihydromyricetin + 2-Oxoglutarate + Oxygen <=> Myricetin + Succinate + CO2 + H2O (R06539, EC 1.14.20.6). Catalysed by flavonol synthase: 122305768, 122306677, 122309083, 122309313, 122309415.
* Eriodictyol <=> Pentahydroxyflavanone. Eriodictyol + [Reduced NADPH---hemoprotein reductase] + Oxygen <=> Pentahydroxyflavanone + [Oxidized NADPH---hemoprotein reductase] + H2O (R04902, EC 1.14.14.81). Catalysed by flavonoid 3',5'-hydroxylase: 122292566.
* Pentahydroxyflavanone <=> Dihydromyricetin. Pentahydroxyflavanone + 2-Oxoglutarate + Oxygen <=> Dihydromyricetin + Succinate + CO2 (R05039, EC 1.14.11.9). Catalysed by naringenin 3-dioxygenase: 122315855.
* Apigenin <=> Luteolin. Apigenin + [Reduced NADPH---hemoprotein reductase] + Oxygen <=> Luteolin + [Oxidized NADPH---hemoprotein reductase] + H2O (R06537, EC 1.14.14.81, 1.14.14.82). Catalysed by flavonoid 3'-monooxygenase: 122281663; flavonoid 3',5'-hydroxylase: 122292566.
* Succinate <=> Succinyl-CoA. GTP + Succinate + CoA <=> GDP + Orthophosphate + Succinyl-CoA (R00432, EC 6.2.1.4). Catalysed by succinyl-CoA synthetase alpha subunit: 122299455; succinyl-CoA synthetase beta subunit: 122305369, 122306056.
* Succinate <=> Succinyl-CoA. ITP + Succinate + CoA <=> IDP + Orthophosphate + Succinyl-CoA (R00727, EC 6.2.1.4). Catalysed by succinyl-CoA synthetase alpha subunit: 122299455; succinyl-CoA synthetase beta subunit: 122305369, 122306056.
* Succinate <=> Fumarate. Quinone + Succinate <=> Hydroquinone + Fumarate (R02164, EC 1.3.5.1). Catalysed by succinate dehydrogenase (ubiquinone) flavoprotein subunit: 122297022, 122307505; succinate dehydrogenase (ubiquinone) iron-sulfur subunit: 122307371, 122307638.
* O-Phospho-L-homoserine <=> L-Cystathionine. O-Phospho-L-homoserine + L-Cysteine <=> L-Cystathionine + Orthophosphate (R13363, EC 2.5.1.160). Catalysed by plant cystathionine gamma-synthase: 122302435, 122307662.
* L-Threonine <=> Glycine. L-Threonine <=> Glycine + Acetaldehyde (R00751, EC 4.1.2.48). Catalysed by threonine aldolase: 122315935.
* L-Threonine <=> 2-Oxobutanoate. L-Threonine <=> 2-Oxobutanoate + Ammonia (R00996, EC 4.3.1.19). Catalysed by threonine dehydratase: 122276440, 122293448.
* Daidzein <=> 2'-Hydroxydaidzein. Daidzein + [Reduced NADPH---hemoprotein reductase] + Oxygen <=> 2'-Hydroxydaidzein + [Oxidized NADPH---hemoprotein reductase] + H2O (R06606, EC 1.14.14.90). Catalysed by isoflavone/4'-methoxyisoflavone 2'-hydroxylase: 122309883, 122309884, 122311650.
* Pseudobaptigenin <=> 2',7-Dihydroxy-4',5'-methylenedioxyisoflavone. Pseudobaptigenin + [Reduced NADPH---hemoprotein reductase] + Oxygen <=> 2',7-Dihydroxy-4',5'-methylenedioxyisoflavone + [Oxidized NADPH---hemoprotein reductase] + H2O (R07746, EC 1.14.14.90). Catalysed by isoflavone/4'-methoxyisoflavone 2'-hydroxylase: 122309883, 122309884, 122311650.
* Abscisate <=> 8'-Hydroxyabscisate. Abscisate + [Reduced NADPH---hemoprotein reductase] + Oxygen <=> 8'-Hydroxyabscisate + [Oxidized NADPH---hemoprotein reductase] + H2O (R07202, EC 1.14.14.137). Catalysed by (+)-abscisic acid 8'-hydroxylase: 122280487, 122289091, 122291240, 122297815, 122299247, 122313805.
* Abscisate <=> Abscisic acid glucose ester. Abscisate + UDP-glucose <=> Abscisic acid glucose ester + UDP (R07575, EC 2.4.1.263). Catalysed by abscisate beta-glucosyltransferase: 122313744.
* dTDP-L-rhamnose <=> dTDP-4-oxo-6-deoxy-D-glucose. dTDP-L-rhamnose + NADP+ <=> dTDP-4-oxo-6-deoxy-D-glucose + NADPH + H+ (R08935, EC 1.1.1.-). Catalysed by 3,5-epimerase/4-reductase: 122280452, 122289384, 122290512.
* (6E)-8-Hydroxygeraniol <=> (6E)-8-Oxogeranial. (6E)-8-Hydroxygeraniol + 2 NADP+ <=> (6E)-8-Oxogeranial + 2 NADPH + 2 H+ (R08499, EC 1.1.1.324). Catalysed by 8-hydroxygeraniol dehydrogenase: 122274147, 122315253, 122319192, 122319194, 122319195, 122319297, 122319298, 122319299, 122319300.
* Geranyl diphosphate <=> all-trans-Nonaprenyl diphosphate. Geranyl diphosphate + 7 Isopentenyl diphosphate <=> all-trans-Nonaprenyl diphosphate + 7 Diphosphate (R09250, EC 2.5.1.84). Catalysed by all-trans-nonaprenyl-diphosphate synthase: 122289857.
* delta-Carotene <=> epsilon-Carotene (R07840, EC 5.5.1.18). Catalysed by lycopene epsilon-cyclase: 122307924.
* beta-Carotene <=> 9-cis-beta-Carotene (R10282, EC 5.2.1.14). Catalysed by beta-carotene isomerase: 122303901, 122308481.
* 9-cis-beta-Carotene <=> 9-cis-10'-Apo-beta-carotenal. 9-cis-beta-Carotene + Oxygen <=> 9-cis-10'-Apo-beta-carotenal + beta-Ionone (R10557, EC 1.13.11.68). Catalysed by 9-cis-beta-carotene 9',10'-cleaving dioxygenase: 122291569.
* 9-cis-10'-Apo-beta-carotenal <=> Carlactone. 9-cis-10'-Apo-beta-carotenal + 2 Oxygen <=> Carlactone + (2E,4E,6E)-7-Hydroxy-4-methylhepta-2,4,6-trienal (R10558, EC 1.13.11.69). Catalysed by carlactone synthase / all-trans-10'-apo-beta-carotenal 13,14-cleaving dioxygenase: 122317316, 122319391.
* Links Echinenone and 3'-Hydroxyechinenone. Echinenone + 2 Reduced ferredoxin + H+ + Oxygen <=> 3'-Hydroxyechinenone + 2 Oxidized ferredoxin + H2O (R07561, EC 1.14.15.24). Catalysed by beta-carotene 3-hydroxylase: 122280762, 122311845, 122313967.
* Links 3'-Hydroxyechinenone and Adonixanthin. 3'-Hydroxyechinenone + 2 Reduced ferredoxin + H+ + Oxygen <=> Adonixanthin + 2 Oxidized ferredoxin + H2O (R07569, EC 1.14.15.24). Catalysed by beta-carotene 3-hydroxylase: 122280762, 122311845, 122313967.
* Echinenone <=> 3-Hydroxyechinenone. Echinenone + 2 Reduced ferredoxin + H+ + Oxygen <=> 3-Hydroxyechinenone + 2 Oxidized ferredoxin + H2O (R07562, EC 1.14.15.24). Catalysed by beta-carotene 3-hydroxylase: 122280762, 122311845, 122313967.
* 3-Hydroxyechinenone <=> Adonixanthin. 3-Hydroxyechinenone + 2 Reduced ferredoxin + H+ + Oxygen <=> Adonixanthin + 2 Oxidized ferredoxin + H2O (R07570, EC 1.14.15.24). Catalysed by beta-carotene 3-hydroxylase: 122280762, 122311845, 122313967.
* Violaxanthin <=> Capsorubin (R07320, EC 5.3.99.8). Catalysed by capsanthin/capsorubin synthase: 122291919.
* Antheraxanthin <=> Capsanthin (R07321, EC 5.3.99.8). Catalysed by capsanthin/capsorubin synthase: 122291919.
* Dihydrokaempferol <=> Taxifolin. Dihydrokaempferol + [Reduced NADPH---hemoprotein reductase] + Oxygen <=> Taxifolin + [Oxidized NADPH---hemoprotein reductase] + H2O (R03124, EC 1.14.14.81, 1.14.14.82). Catalysed by flavonoid 3'-monooxygenase: 122281663; flavonoid 3',5'-hydroxylase: 122292566.
* Dihydrokaempferol <=> Kaempferol. Dihydrokaempferol + 2-Oxoglutarate + Oxygen <=> Kaempferol + Succinate + CO2 + H2O (R03126, EC 1.14.20.6). Catalysed by flavonol synthase: 122305768, 122306677, 122309083, 122309313, 122309415.
* Kaempferol <=> Quercetin. Kaempferol + [Reduced NADPH---hemoprotein reductase] + Oxygen <=> Quercetin + [Oxidized NADPH---hemoprotein reductase] + H2O (R06538, EC 1.14.14.81, 1.14.14.82). Catalysed by flavonoid 3'-monooxygenase: 122281663; flavonoid 3',5'-hydroxylase: 122292566.
* Kaempferol 3-O-glucoside <=> Kaempferol 3-O-beta-D-glucosyl-(1->2)-beta-D-glucoside. Kaempferol 3-O-glucoside + UDP-glucose <=> Kaempferol 3-O-beta-D-glucosyl-(1->2)-beta-D-glucoside + UDP (R06804, EC 2.4.1.239). Catalysed by flavonol-3-O-glucoside/galactoside glucosyltransferase: 122274990, 122275682.
* Kaempferol-3-O-galactoside <=> Kaempferol 3-O-beta-D-glucosylgalactoside. Kaempferol-3-O-galactoside + UDP-glucose <=> Kaempferol 3-O-beta-D-glucosylgalactoside + UDP (R08128, EC 2.4.1.-). Catalysed by flavonol-3-O-glucoside/galactoside glucosyltransferase: 122274990, 122275682.
* cis-3,4-Leucopelargonidin <=> Dihydrokaempferol. cis-3,4-Leucopelargonidin + 2-Oxoglutarate + Oxygen <=> Dihydrokaempferol + Succinate + CO2 + H2O (R06540, EC 1.14.20.4). Catalysed by anthocyanidin synthase: 122281992.
* cis-3,4-Leucopelargonidin <=> Afzelechin. cis-3,4-Leucopelargonidin + NADPH + H+ <=> Afzelechin + NADP+ + H2O (R06615, EC 1.17.1.3). Catalysed by leucoanthocyanidin reductase: 122295621, 122299102, 122299405.

Name of this pathway: Biosynthesis of secondary metabolites - Carya illinoinensis (pecan)
KEGG pathway cill01110
